Organism: Saccharomyces cerevisiae S288C
Source: YMDB

## Proteins
Probable 1-acyl-sn-glycerol-3-phosphate acyltransferase (SLC1, YDL052C, P33333); Glycerol-3-phosphate O-acyltransferase 1 (GPT1, YBL011W, P32784); Glycerol-3-phosphate O-acyltransferase 2 (GPT2, YKR067W, P36148); Lysophospholipid acyltransferase (ALE1, YOR175C, Q08548); CDP-diacylglycerol--glycerol-3-phosphate 3-phosphatidyltransferase (PGS1, YCL004W, P25578); Phosphatidate cytidylyltransferase (CDS1, YBR029C, P38221); Cardiolipin synthase (CRD1, YDL142C, Q07560); Lipase 5 (TGL5, YOR081C, Q12043); Lipase 4 (TGL4, YKR089C, P36165); Phosphatidylglycerophosphatase GEP4, mitochondrial (GEP4, YHR100C, P38812); Taz1p (N1NWI7); Cld1p (N1P9W4); Mitochondrial distribution and morphology protein 35 (MDM35, YKL053C-A, O60200); Mitochondrial distribution and morphology protein 10 (MDM10, YAL010C, P18409); Maintenance of mitochondrial morphology protein 1 (MMM1, YLL006W, P41800); Mitochondrial distribution and morphology protein 34 (MDM34, YGL219C, P53083); Phosphatidate cytidylyltransferase, mitochondrial (TAM41, YGR046W, P53230); Protein UPS1, mitochondrial (UPS1, YLR193C, Q05776); Lysophosphatidic acid:oleoyl-CoA acyltransferase 1 (LOA1, YPR139C, Q06508); Mitochondrial distribution and morphology protein 12 (MDM12, YOL009C, Q92328)

## Metabolites
Coenzyme A; Glycerol 3-phosphate; Pyrophosphate; LPA(16:0/0:0); Cytidine triphosphate; Palmityl-CoA; Dihydroxyacetone phosphate; Cytidine monophosphate; NADPH; NADP; hexadec-2-enoyl-CoA; palmitoyl-CoA; hydron; water; phosphate; PA(12:0/16:1(9Z)); PA(16:0/16:1(9Z)); CL(12:0/16:1(9Z)/20:1(13Z)/22:1(9Z)); 1-MLCL(0:0/16:0/16:0/16:0); 2-MLCL(16:0/16:0/16:0/0:0); CDP-DG(12:0/16:1(9Z)); CDP-DG(20:1(13Z)/22:1(9Z)); PGP(16:0/16:0); PG(16:0/16:0); Glycerone phosphate

## Reactions of these enzymes among the pathway's metabolites
1. PA(12:0/16:1(9Z)) + Hydrogen Ion + Cytidine triphosphate => Pyrophosphate + CDP-DG(12:0/16:1(9Z)); enzyme: Phosphatidate cytidylyltransferase (CDS1), Phosphatidate cytidylyltransferase, mitochondrial (TAM41)
2. CDP-DG(12:0/16:1(9Z)) + Glycerol 3-phosphate => PGP(16:0/16:0) + Hydrogen Ion + Cytidine monophosphate; enzyme: CDP-diacylglycerol--glycerol-3-phosphate 3-phosphatidyltransferase (PGS1)
3. PGP(16:0/16:0) + water => phosphate + PG(16:0/16:0); enzyme: Phosphatidylglycerophosphatase GEP4, mitochondrial (GEP4)
4. PG(16:0/16:0) + CDP-DG(20:1(13Z)/22:1(9Z)) => Cytidine monophosphate + Hydrogen Ion + CL(12:0/16:1(9Z)/20:1(13Z)/22:1(9Z)); enzyme: Cardiolipin synthase (CRD1)
5. CL(12:0/16:1(9Z)/20:1(13Z)/22:1(9Z)) => 1-MLCL(0:0/16:0/16:0/16:0); enzyme: Cld1p (N1P9W4)
6. 2-MLCL(16:0/16:0/16:0/0:0) => CL(12:0/16:1(9Z)/20:1(13Z)/22:1(9Z)); enzyme: Taz1p (N1NWI7)

Pathway: Cardiolipin Biosynthesis CL(12:0/16:1(9Z)/20:1(13Z)/22:1(9Z)) (PW007507)